Carotenoid biosynthesis in Mycobacterium gordonae
Subsystem of 1778.15 (emmamglass/ProbioticsAndWomensHealth), a genome-scale metabolic model of Mycobacterium gordonae. It holds 16 reactions and 7 genes.
The model file names no subsystems; reactions are grouped by the subsystem or pathway that their identifiers have in BiGG, VMH, KEGG or MetaCyc, so a group may be only a fragment of its pathway.
Gene identifiers with a prefix, such as mshg:MSG_01539, appear to be sequence matches in KEGG and can belong to other species.

1. Prephytoene-Diphosphate Synthase (rxn27520_c), EC 2.5.1.32, 2.5.1.99
   2 Geranylgeranyl diphosphate => PPi + H+ + Prephytoene diphosphate  (cytosol)
   Genes: mshg:MSG_01539 or noo:FE634_21990

2. Prephytoene-Diphosphate Synthase (rxn28890_c), EC 2.5.1.32
   Prephytoene diphosphate <=> 15-cis-Phytoene + PPi + H+  (cytosol)
   Genes: mshg:MSG_01539 or noo:FE634_21990

3. PSase (rxn28382_c), EC 2.5.1.32
   Prephytoene diphosphate <=> Phytoene + PPi + H+  (cytosol)
   Genes: mshg:MSG_01539 or noo:FE634_21990

4. rxn07647 (rxn07647_c)
   beta-Carotene => beta-Isorenieratene + 4 H+  (cytosol)
   Genes: mshg:MSG_01535 or hoh:Hoch_2162

5. rxn07648 (rxn07648_c)
   beta-Isorenieratene => 4 H+ + Isorenieratene  (cytosol)
   Genes: mshg:MSG_01535 or hoh:Hoch_2162

6. Lycopene Beta-Cyclase (rxn26505_c), EC 5.5.1.19
   Lycopene => gamma-Carotene  (cytosol)
   Genes: rain:Rai3103_07455

7. rxn07372 (rxn07372_c)
   gamma-Carotene => Chlorobactene + 4 H+  (cytosol)
   Genes: mshg:MSG_01535 or hoh:Hoch_2162

8. Lycopene Hydro-Lyase (1-Hydroxy-1,2-Dihydrolycopene-Forming) (rxn07374_c), EC 4.2.1.131
   H2O + Chlorobactene <=> Hydroxychlorobactene  (cytosol)
   Genes: cohn:KCTCHS21_32070

9. Lycopene Hydro-Lyase (1-Hydroxy-1,2-Dihydrolycopene-Forming) (rxn07347_c), EC 2.4.1.8, 3.2.1.20, 4.2.1.131
   H2O + gamma-Carotene <=> 1'-Hydroxy-gamma-carotene  (cytosol)
   Genes: cohn:KCTCHS21_32070

10. Zeaxanthin Glucosyltransferase (rxn37127_c), EC 2.4.1.276
   Zeaxanthin + 2 UDP-glucose <=> Zeaxanthin diglucoside + 2 UDP  (cytosol)
   Genes: cyj:Cyan7822_2262

11. Lycopene Hydro-Lyase (1-Hydroxy-1,2-Dihydrolycopene-Forming) (rxn07359_c), EC 4.2.1.131
   3,4-Dihydroanhydrorhodovibrin + H2O <=> 3',4'-Dihydrorhodovibrin  (cytosol)
   Genes: cohn:KCTCHS21_32070

12. Lycopene Hydro-Lyase (1-Hydroxy-1,2-Dihydrolycopene-Forming) (rxn07370_c), EC 4.2.1.131
   Spheroidenone + H2O <=> Hydroxyspheroidenone  (cytosol)
   Genes: cohn:KCTCHS21_32070

13. Lycopene Hydro-Lyase (1-Hydroxy-1,2-Dihydrolycopene-Forming) (rxn07350_c), EC 4.2.1.131
   H2O + Lycopene <=> Rhodopin  (cytosol)
   Genes: cohn:KCTCHS21_32070

14. Lycopene Hydro-Lyase (1-Hydroxy-1,2-Dihydrolycopene-Forming) (rxn07353_c), EC 4.2.1.131
   Anhydrorhodovibrin + H2O <=> Rhodovibrin  (cytosol)
   Genes: cohn:KCTCHS21_32070

15. Lycopene Hydro-Lyase (1-Hydroxy-1,2-Dihydrolycopene-Forming) (rxn07363_c), EC 4.2.1.131
   H2O + Neurosporene <=> Chloroxanthin  (cytosol)
   Genes: cohn:KCTCHS21_32070

16. Lycopene Hydro-Lyase (1-Hydroxy-1,2-Dihydrolycopene-Forming) (rxn07367_c), EC 4.2.1.131
   Spheroidene + H2O <=> Hydroxyspheroidene  (cytosol)
   Genes: cohn:KCTCHS21_32070

Genes: mshg:MSG_01539, noo:FE634_21990, mshg:MSG_01535, hoh:Hoch_2162, rain:Rai3103_07455, cyj:Cyan7822_2262, cohn:KCTCHS21_32070